One subsystem of Homo sapiens (RyanYip-Kat/scCompass), a genome-scale metabolic model of Homo sapiens: 15 reactions and 23 genes.

1. GalNAc transferase, Golgi apparatus
   Ser FSLASH Thr g + UDP-N-acetyl-D-galactosamine => Tn antigen g + H+ + UDP  (golgi apparatus)
   Genes: GALNT11 or GALNT10 or GALNT5 or GALNT4 or GALNT8 or GALNT8 or GALNT6 or GALNT9 or GALNT12 or GALNT10 or GALNT2 or GALNT14 or GALNT1 or GALNT13 or GALNT15 or GALNT7 or GALNT3

2. Core 3 beta-GlcNAc-transferase, Golgi apparatus, EC 2.4.1.147
   Tn antigen g + UDP-N-acetyl-D-glucosamine => Core3 g + H+ + UDP  (golgi apparatus)
   Genes: B3GNT6

3. Core 4 beta6-GalNAc-transferase, Golgi apparatus, EC 2.4.1.148
   Core3 g + UDP-N-acetyl-D-glucosamine => Core4 g + H+ + UDP  (golgi apparatus)
   Genes: GCNT3

4. Core 5 alpha-GalNAc-transferase, Golgi apparatus
   Tn antigen g + UDP-N-acetyl-D-galactosamine => Core5 g + H+ + UDP  (golgi apparatus)

5. Core 6 beta-GlcNAc-transferase A, Golgi apparatus
   Tn antigen g + UDP-N-acetyl-D-glucosamine => Core6 g + H+ + UDP  (golgi apparatus)
   Genes: GCNT1

6. N-acetylgalactosamine 4-beta-galactosyltransferase, Golgi apparatus
   Core6 g + UDPgalactose => F1a g + H+ + UDP  (golgi apparatus)

7. Core 7 alpha-GalNAc-transferase, Golgi apparatus
   Tn antigen g + UDP-N-acetyl-D-galactosamine => Core7 g + H+ + UDP  (golgi apparatus)

8. N-acetylgalactosamine 3-alpha-galactosyltransferase, Golgi apparatus
   Tn antigen g + UDPgalactose => Core8 g + H+ + UDP  (golgi apparatus)

9. N-acetylgalactosamine 3-beta-galactosyltransferase, Golgi apparatus, EC 2.4.1.122
   Tn antigen g + UDPgalactose => T antigen g + H+ + UDP  (golgi apparatus)
   Genes: C1GALT1

10. Alpha 1,4-N-acetylglucosaminyltransferase, Golgi apparatus
   T antigen g + UDP-N-acetyl-D-glucosamine => Gncore1 g + H+ + UDP  (golgi apparatus)
   Genes: A4GNT

11. Core 2 acetylglucosaminyltransferase, Golgi apparatus, EC 2.4.1.102
   T antigen g + UDP-N-acetyl-D-glucosamine => Core2 g + H+ + UDP  (golgi apparatus)
   Genes: GCNT4 or GCNT1 or GCNT3

12. Alpha 1,4-N-acetylglucosaminyltransferase, Golgi apparatus
   Core2 g + UDP-N-acetyl-D-glucosamine => Gncore2 g + H+ + UDP  (golgi apparatus)
   Genes: A4GNT

13. Beta-galactoside alpha-2,3-sialyltransferase (T antigen)
   T antigen g + Cmpacna c => CMP + H+ + ST antigen g  (golgi apparatus)
   Genes: ST3GAL1 or ST3GAL1

14. Alpha-N-acetylgalactosaminide alpha-2,6-sialyltransferase
   Cmpacna c + ST antigen g => CMP + DsT antigen g + H+  (golgi apparatus)
   Genes: ST6GALNAC1

15. Alpha-N-acetylgalactosaminide alpha-2,6-sialyltransferase, EC 2.4.99.3
   Tn antigen g + Cmpacna c => CMP + H+ + STn antigen g  (golgi apparatus)
   Genes: ST6GALNAC1

Subsystem: O-Glycan Biosynthesis